AGORA2 Acinetobacter baumannii NIPH 2061: Tryptophan metabolism
Organism: Acinetobacter baumannii NIPH 2061
11 reactions and 21 genes.

1. Acetyl Coenzyme A C-Acetyltransferase (ACACT1r), EC 2.3.1.9
   2 Acetyl-CoA ⇌ Acetoacetyl-CoA + CoA  (cytosol)
   Genes: (F977_RS13995 or F977_RS19985 or F977_RS20030 or F977_RS06340 or F977_RS16210) or (F977_RS06340 or F977_RS14940 or F977_RS13995 or F977_RS15130 or F977_RS20030 or F977_RS19985 or F977_RS16210 or F977_RS12140)
   Rhea 21039; KEGG R00238; MetaNetX MNXR95194

2. anthranilate synthase (ANS), EC 4.1.3.27
   chorismate + L-glutamine → anthranilate + L-glutamate + H+ + Pyruvate  (cytosol)
   Genes: 1217645.3.2627_2.peg or 1217645.3.294_1.peg
   MetaNetX MNXR32743

3. anthranilate phosphoribosyltransferase (ANPRT), EC 2.4.2.18
   anthranilate + 5-Phospho-alpha-D-ribose 1-diphosphate → Diphosphate + N-(5-Phospho-D-ribosyl)anthranilate  (cytosol)
   Genes: 1217645.3.2630_5.peg
   MetaNetX MNXR68365

4. phosphoribosylanthranilate isomerase (PRAI), EC 5.3.1.24
   N-(5-Phospho-D-ribosyl)anthranilate ⇌ 1-(2-Carboxyphenylamino)-1-deoxy-D-ribulose 5-phosphate  (cytosol)
   Genes: 1217645.3.3127_6.peg
   MetaNetX MNXR4422

5. indole-3-glycerol-phosphate synthase (IGPS), EC 4.1.1.48
   1-(2-Carboxyphenylamino)-1-deoxy-D-ribulose 5-phosphate + H+ → C-(3-Indolyl)-glycerol 3-phosphate + CO2 + H2O  (cytosol)
   Genes: 1217645.3.2631_9.peg
   MetaNetX MNXR3091

6. tryptophan synthase (indoleglycerol phosphate) (TRPS1), EC 4.2.1.20
   C-(3-Indolyl)-glycerol 3-phosphate + L-serine → Glyceraldehyde 3-phosphate + H2O + L-tryptophan  (cytosol)
   Genes: 1217645.3.3120_10.peg or 1217645.3.3126_11.peg
   MetaNetX MNXR7565

7. (1S,2R)-1-C-(indol-3-yl)glycerol 3-phosphate (TRPS3r), EC 4.2.1.20
   C-(3-Indolyl)-glycerol 3-phosphate ⇌ Glyceraldehyde 3-phosphate + Indole  (cytosol)
   Genes: F977_RS20130 and F977_RS20105
   MetaNetX MNXR9546

8. tryptophan synthase (indole) (TRPS2), EC 4.2.1.122, 4.2.1.20
   Indole + L-serine → H2O + L-tryptophan  (cytosol)
   Genes: F977_RS20105 and F977_RS20130

9. anthranilate synthase 2 (ANS2), EC 4.1.3.27
   chorismate + Ammonium → anthranilate + H2O + H+ + Pyruvate  (cytosol)
   Genes: F977_RS06185 and F977_RS17695
   MetaNetX MNXR81688

10. N-Formyl-L-Kynurenine Amidohydrolase (FKYNH), EC 3.5.1.9
   N-formyl-L-kynurenine + H2O → L-kynurenine + Formate + H+  (cytosol)
   Genes: F977_RS15485
   Rhea 13012; KEGG R01959; MetaNetX MNXR99596

11. 3-Hydroxy-L-Kynurenine Hydrolase (HKYNH), EC 3.7.1.3
   H2O + 3-hydroxy-L-kynurenine → 3-hydroxyanthranilate + L-alanine  (cytosol)
   Genes: F977_RS15495
   Rhea 25146; KEGG R02668; MetaNetX MNXR100656